One subsystem of EMBL GEMs Butyrivibrio hungatei MB2003, a genome-scale metabolic model of Butyrivibrio hungatei MB2003: 5 reactions and 5 genes.
The model file names no subsystems; reactions are grouped by the subsystem or pathway that their identifiers have in BiGG, VMH, KEGG or MetaCyc, so a group may be only a fragment of its pathway.

reaction | equation | compartment | EC | gene rule | PMID
Malic enzyme (NAD) | L-Malate + NAD+ → CO2 + NADH + Pyruvate | cytosol | 1.1.1.39 | WP_071176650.1 | -
Malic enzyme (NADP) | L-Malate + NADP+ → CO2 + NADPH + Pyruvate | cytosol | 1.1.1.40 | WP_071176650.1 | -
Inorganic diphosphatase | H2O + Diphosphate → H+ + 2 Phosphate | cytosol | 3.6.1.1 | WP_071174876.1 or WP_071176243.1 or WP_071176330.1 | -
Inorganic triphosphatase | H2O + Inorganic triphosphate → H+ + Phosphate + Diphosphate | cytosol | 3.6.1.25 | WP_071174876.1 or WP_071176330.1 | -
Phosphoenolpyruvate carboxykinase | ATP + Oxaloacetate → ADP + CO2 + Phosphoenolpyruvate | cytosol | 4.1.1.49 | WP_071174937.1 | -

Genes: WP_071176650.1, WP_071174876.1, WP_071176243.1, WP_071176330.1, WP_071174937.1

Subsystem: Anaplerotic Reactions